Tryptophan metabolism in Companilactobacillus crustorum
Subsystem of Lactobacillus crustorum strain LMG 23699 (Tjmoutinho/Lactobacillus), a genome-scale metabolic model of Companilactobacillus crustorum. It holds 3 reactions and 2 genes.
The model file names no subsystems; reactions are grouped by the subsystem or pathway that their identifiers have in BiGG, VMH, KEGG or MetaCyc, so a group may be only a fragment of its pathway.

1. rxn03366 (rxn03366_c), EC 1.2.1.-
   H2O + NADP + 5-(2'-Formylethyl)-4,6-dihydroxypicolinate <-> NADPH + 2 H+ + 5-(2'-Carboxyethyl)-4,6-dihydroxypicolinate  (cytosol)
   Genes: 392416_._3_._peg_._1027

2. rxn03365 (rxn03365_c), EC 1.2.1.-
   H2O + NAD + 5-(2'-Formylethyl)-4,6-dihydroxypicolinate <-> NADH + 2 H+ + 5-(2'-Carboxyethyl)-4,6-dihydroxypicolinate  (cytosol)
   Genes: 392416_._3_._peg_._1027

3. 2-oxoadipate dehydrogenase complex (rxn01418_c), EC 1.2.4.2, 1.8.1.4, 2.3.1.61
   NAD + CoA + H+ + 2-Oxoadipate <-> NADH + CO2 + Glutaryl-CoA  (cytosol)
   Genes: 392416_._3_._peg_._134